322095.118 (emmamglass/ProbioticsAndWomensHealth): Lysine degradation
Organism: Porphyromonas somerae
6 reactions and 7 genes.
The model file names no subsystems; reactions are grouped by the subsystem or pathway that their identifiers have in BiGG, VMH, KEGG or MetaCyc, so a group may be only a fragment of its pathway.
Identifiers like pah:Poras_0576 are KEGG genes, often of other species, which seem to stand in for this genome's matching genes.

reaction | equation | compartment | EC | gene rule | PMID
rxn00321_c: L-Lysine 2,3-aminomutase | L-Lysine ⇌ L-beta-Lysine | cytosol | 5.4.3.2 | pah:Poras_0576 | -
rxn02344_c: (3S)-3,6-Diaminohexanoate 5,6-aminomutase | L-beta-Lysine ⇌ (3S,5S)-3,5-Diaminocaproate | cytosol | 5.4.3.3 | pah:Poras_0580 or pah:Poras_0579 | -
rxn02403_c: L-erythro-3,5-diaminohexanoate:NAD+ oxidoreductase (deaminating) | H2O + NAD + (3S,5S)-3,5-Diaminocaproate ⇌ (S)-5-Amino-3-oxohexanoate + NADH + NH3 + H+ | cytosol | 1.4.1.11 | pah:Poras_0575 | -
rxn02045_c: D-2,6-Diaminohexanoic acid 5,6-aminomutase | D-Lysine ⇌ 2,5-Diaminohexanoate | cytosol | 5.4.3.4 | pah:Poras_0580 or pah:Poras_0579 | -
rxn00994_c: Butanoyl-CoA:acetoacetate CoA-transferase | Acetoacetate + Butyryl-CoA ⇌ Butyrate + Acetoacetyl-CoA | cytosol | 2.8.3.9 | pah:Poras_0572 or pah:Poras_0581 | -
rxn02170_c: L-3-Aminobutyryl-CoA ammonia-lyase | L-3-Aminobutyryl-CoA → Crotonyl-CoA + NH3 | cytosol | 4.3.1.14 | aoe:Clos_2598 | -

Genes: pah:Poras_0576, pah:Poras_0580, pah:Poras_0579, pah:Poras_0572, pah:Poras_0581, aoe:Clos_2598, pah:Poras_0575